One subsystem of Path2Models BMID000000141819, a genome-scale metabolic model of Clostridium botulinum (strain Kyoto / Type A2): 27 reactions and 59 genes.
The model assigns no subsystems; reactions are grouped by the KEGG pathway of their KEGG reaction, so a group may be only a fragment of its pathway. Arrows are two-way because the pipeline did not curate directions.

reaction | equation | compartment | EC | gene rule | PMID
selenophosphate:L-seryl-tRNASec selenium transferase | H(+) + phosphate + L-selenocysteinyl-tRNA(Sec) <=> selenophosphate + L-seryl-tRNA(Sec) | intracellular | 2.9.1.1 | CLM_3371 or MetaCyc_GCO3_3271_MONOMER | -
L-serine:tRNASec ligase (AMP-forming) | H(+) + ATP + L-serine + tRNA(Sec) <=> diphosphate(3-) + AMP + L-seryl-tRNA(Sec) | intracellular | 6.1.1.11 | CLM_0022 or CLM_0602 or MetaCyc_GCO3_2810_MONOMER or MetaCyc_GCO3_20_MONOMER or MetaCyc_GCO3_578_MONOMER | -
L-glutamate:tRNA(Glu) ligase (AMP-forming) | ATP + L-glutamate + tRNA(Glu) <=> diphosphate(3-) + AMP + L-glutamyl-tRNA(Glu) | intracellular | 6.1.1.17, 6.1.1.24 | CLM_1252 or MetaCyc_GCO3_1208_MONOMER | -
Glu-tRNA(Gln):L-glutamine amido-ligase(ADP-forming) | H2O + ATP + L-glutamine zwitterion + L-glutamyl-tRNA(Glu) <=> 2 H(+) + ADP + L-glutamate + Gln-tRNA(Gln) + phosphate | intracellular | 6.3.5.7 | CLM_3699 or CLM_3700 or CLM_3701 or MetaCyc_GCO3_3593_MONOMER or MetaCyc_GCO3_3594_MONOMER or MetaCyc_GCO3_3595_MONOMER | -
L-Glutamine:tRNA(Gln) ligase (AMP-forming) | H(+) + diphosphate(3-) + AMP + Gln-tRNA(Gln) <=> ATP + L-glutamine zwitterion + tRNA(Gln) | intracellular | 6.1.1.18 | - | -
Asp-tRNA(Asn):L-glutamine amido-ligase (ADP-forming) | H2O + ATP + L-glutamine zwitterion + L-aspartyl-tRNA(Asn) <=> 2 H(+) + ADP + L-glutamate + Asn-tRNA(Asn) + phosphate | intracellular | 6.3.5.6 | CLM_3699 or CLM_3700 or CLM_3701 | -
L-Asparagine:tRNA(Asn) ligase (AMP-forming) | H(+) + diphosphate(3-) + AMP + Asn-tRNA(Asn) <=> L-asparagine zwitterion + ATP + tRNA(Asn) | intracellular | 6.1.1.22 | CLM_0706 or MetaCyc_GCO3_679_MONOMER | -
L-Aspartate:tRNAAsp ligase (AMP-forming) | ATP + L-aspartate(1-) + tRNA(Asn) <=> diphosphate(3-) + AMP + L-aspartyl-tRNA(Asn) | intracellular | 6.1.1.-, 6.1.1.23 | CLM_1174 | -
L-Aspartate:tRNA(Asp) ligase (AMP-forming) | ATP + L-aspartate(1-) + tRNA(Asp) <=> diphosphate(3-) + AMP + L-aspartyl-tRNA(Asn) | intracellular | 6.1.1.12, 6.1.1.23 | CLM_3459 or CLM_1174 or MetaCyc_GCO3_1132_MONOMER or MetaCyc_GCO3_3358_MONOMER | -
L-Isoleucine:tRNA(Ile) ligase (AMP-forming) | H(+) + diphosphate(3-) + AMP + L-isoleucyl-tRNA(Ile) <=> L-isoleucine zwitterion + ATP + tRNA(Ile) | intracellular | 6.1.1.5 | CLM_0142 or MetaCyc_GCO3_131_MONOMER | -
L-Histidine:tRNA(His) ligase (AMP-forming) | H(+) + diphosphate(3-) + AMP + L-histidyl-tRNA(His) <=> L-histidine zwitterion + ATP + tRNA(His) | intracellular | 6.1.1.21 | CLM_3460 or MetaCyc_GCO3_3359_MONOMER | -
L-Phenylalanine:tRNA(Ala) ligase (AMP-forming) | H(+) + diphosphate(3-) + AMP + L-phenylalanyl-tRNA(Phe) <=> ATP + tRNA(Phe) + L-phenylalanine | intracellular | 6.1.1.20 | CLM_3537 or CLM_3538 or MetaCyc_GCO3_3435_MONOMER or MetaCyc_GCO3_3436_MONOMER | -
L-Arginine:tRNA(Arg) ligase (AMP-forming) | 2 H(+) + diphosphate(3-) + AMP + Arg-tRNA(Arg) <=> ATP + L-argininium(1+) + tRNA(Arg) | intracellular | 6.1.1.19 | CLM_1232 or MetaCyc_GCO3_1189_MONOMER | -
L-Cysteine:tRNA(Cys) ligase (AMP-forming) | H(+) + ATP + L-cysteine zwitterion + tRNA(Cys) <=> diphosphate(3-) + AMP + L-cysteinyl-tRNA(Cys) | intracellular | 6.1.1.16 | CLM_3972 or MetaCyc_GCO3_3861_MONOMER | -
glycine:tRNA(Gly) ligase (AMP-forming) | H(+) + diphosphate(3-) + AMP + glycyl-tRNA(Gly) <=> glycine + ATP + tRNA(Gly) | intracellular | 6.1.1.14 | CLM_4003 or MetaCyc_GCO3_3889_MONOMER | -
L-Serine:tRNA(Ser) ligase (AMP-forming) | H(+) + diphosphate(3-) + AMP + L-seryl-tRNA(Ser) <=> ATP + L-serine + tRNA(Ser) | intracellular | 6.1.1.11 | CLM_0022 or CLM_0602 or MetaCyc_GCO3_2810_MONOMER or MetaCyc_GCO3_20_MONOMER or MetaCyc_GCO3_578_MONOMER | -
L-Methionine:tRNAMet ligase (AMP-forming) | H(+) + diphosphate(3-) + AMP + Met-tRNA(Met) <=> ATP + L-methionine zwitterion + tRNA(Met) | intracellular | 6.1.1.10 | CLM_0119 or MetaCyc_GCO3_108_MONOMER | -
L-Valine:tRNAVal ligase (AMP-forming) | H(+) + diphosphate(3-) + AMP + L-valyl-tRNA(Val) <=> L-valine zwitterion + ATP + tRNA(Val) | intracellular | 6.1.1.9 | CLM_3576 or MetaCyc_GCO3_3473_MONOMER | -
L-Alanine:tRNA(Ala) ligase (AMP-forming) | H(+) + diphosphate(3-) + AMP + Ala-tRNA(Ala) <=> ATP + L-alanine zwitterion + tRNA(Ala) | intracellular | 6.1.1.7 | CLM_2871 or MetaCyc_GCO3_2783_MONOMER | -
L-Lysine:tRNALys ligase (AMP-forming) | H(+) + ATP + L-lysinium(1+) + MNXM95609 <=> diphosphate(3-) + AMP + L-lysyl-tRNA(Lys) | intracellular | 6.1.1.6 | CLM_4004 or MetaCyc_GCO3_3890_MONOMER | -
L-Leucine:tRNA(Leu) ligase (AMP-forming) | H(+) + diphosphate(3-) + AMP + Leu-tRNA(Leu) <=> L-leucine zwitterion + ATP + tRNA(Leu) | intracellular | 6.1.1.4 | CLM_0234 or MetaCyc_GCO3_221_MONOMER | -
L-Threonine:tRNA(Thr) ligase (AMP-forming) | H(+) + diphosphate(3-) + AMP + L-threonyl-tRNA(Thr) <=> L-threonine zwitterion + ATP + tRNA(Thr) | intracellular | 6.1.1.3 | CLM_3546 or MetaCyc_GCO3_232_MONOMER or MetaCyc_GCO3_3443_MONOMER | -
L-Tryptophan -tRNA(Trp) ligase (AMP-forming) | H(+) + diphosphate(3-) + AMP + L-tryptophyl-tRNA(Trp) <=> ATP + tRNA(Trp) + L-tryptophan zwitterion | intracellular | 6.1.1.2 | CLM_3767 or MetaCyc_GCO3_3660_MONOMER | -
L-Tyrosine:tRNA(Tyr) ligase (AMP-forming) | H(+) + diphosphate(3-) + AMP + L-tyrosyl-tRNA(Tyr) <=> ATP + L-tyrosine zwitterion + tRNA(Tyr) | intracellular | 6.1.1.1 | CLM_1358 or CLM_3759 or MetaCyc_GCO3_1310_MONOMER or MetaCyc_GCO3_3652_MONOMER | -
L-proline:tRNA(Pro) ligase (AMP-forming) | H(+) + diphosphate(3-) + AMP + L-prolyl-tRNA(Pro) <=> L-proline + ATP + tRNA(Pro) | intracellular | 6.1.1.15 | CLM_3789 or CLM_3974 or MetaCyc_GCO3_3863_MONOMER or MetaCyc_GCO3_3681_MONOMER | -
L-Glutamate:tRNA(Gln) ligase (AMP-forming) | H(+) + ATP + tRNA(Gln) + L-glutamate <=> diphosphate(3-) + AMP + L-glutamyl-tRNA(Glu) | intracellular | 6.1.1.24 | MetaCyc_GCO3_1208_MONOMER | -
10-Formyltetrahydrofolate:L-methionyl-tRNA N-formyltransferase | (6S)-5,6,7,8-tetrahydrofolate + N-formylmethionyl-tRNA(fMet) <=> 10-formyltetrahydrofolate(2-) + Met-tRNA(Met) | intracellular | 2.1.2.9 | CLM_2809 | -

Genes: CLM_3371, MetaCyc_GCO3_3271_MONOMER, CLM_2809, CLM_1252, MetaCyc_GCO3_1208_MONOMER, CLM_0142, MetaCyc_GCO3_131_MONOMER, CLM_0706, MetaCyc_GCO3_679_MONOMER, CLM_3460, MetaCyc_GCO3_3359_MONOMER, CLM_3537, CLM_3538, MetaCyc_GCO3_3435_MONOMER, MetaCyc_GCO3_3436_MONOMER, CLM_1232, MetaCyc_GCO3_1189_MONOMER, CLM_3972, MetaCyc_GCO3_3861_MONOMER, CLM_4003, MetaCyc_GCO3_3889_MONOMER, CLM_3459, CLM_1174, MetaCyc_GCO3_1132_MONOMER, MetaCyc_GCO3_3358_MONOMER, CLM_0022, CLM_0602, MetaCyc_GCO3_2810_MONOMER, MetaCyc_GCO3_20_MONOMER, MetaCyc_GCO3_578_MONOMER, CLM_0119, MetaCyc_GCO3_108_MONOMER, CLM_3576, MetaCyc_GCO3_3473_MONOMER, CLM_2871, MetaCyc_GCO3_2783_MONOMER, CLM_4004, MetaCyc_GCO3_3890_MONOMER, CLM_0234, MetaCyc_GCO3_221_MONOMER, CLM_3546, MetaCyc_GCO3_232_MONOMER, MetaCyc_GCO3_3443_MONOMER, CLM_3767, MetaCyc_GCO3_3660_MONOMER, CLM_1358, CLM_3759, MetaCyc_GCO3_1310_MONOMER, MetaCyc_GCO3_3652_MONOMER, CLM_3789, CLM_3974, MetaCyc_GCO3_3863_MONOMER, MetaCyc_GCO3_3681_MONOMER, CLM_3699, CLM_3700, CLM_3701, MetaCyc_GCO3_3593_MONOMER, MetaCyc_GCO3_3594_MONOMER, MetaCyc_GCO3_3595_MONOMER

Subsystem: Aminoacyl-tRNA biosynthesis